Phosphonate and phosphinate metabolism in Francisella tularensis subsp. tularensis (strain NE061598)
Subsystem of Path2Models BMID000000142443, a genome-scale metabolic model of Francisella tularensis subsp. tularensis (strain NE061598). It holds 1 reaction and 1 gene.
The model assigns no subsystems; reactions are grouped by the KEGG pathway of their KEGG reaction, so a group may be only a fragment of its pathway. Arrows are two-way because the pipeline did not curate directions.

1. Phosphonoacetate phosphonohydrolase (MNXR6705_i), EC 3.11.1.2
   H2O + hydrogen phosphonatoacetate(2-) <-> H(+) + acetate + phosphate  (intracellular)
   Genes: NE061598_03080
   KEGG R00318